# Metabolic pathways - Commensalibacter melissae ESL0284 (part 6 of 6)
KEGG pathway comm01100
Organism: Commensalibacter melissae ESL0284 (Prokaryotes > Bacteria > Alphaproteobacteria > Commensalibacter)
Genes are placed on KEGG's reference pathway by orthology. The organism may not use every step.

Further reactions
  Thiamine <=> 5-(2-Hydroxyethyl)-4-methylthiazole + 4-Amino-5-hydroxymethyl-2-methylpyrimidine. Thiamine + H2O <=> 4-Amino-5-hydroxymethyl-2-methylpyrimidine + 5-(2-Hydroxyethyl)-4-methylthiazole + H+ (R02133, EC 3.5.99.2). Catalysed by thiaminase (transcriptional activator TenA): tenA (GN303_06285).
  4-Amino-5-aminomethyl-2-methylpyrimidine <=> 4-Amino-5-hydroxymethyl-2-methylpyrimidine. 4-Amino-5-aminomethyl-2-methylpyrimidine + H2O <=> 4-Amino-5-hydroxymethyl-2-methylpyrimidine + Ammonia (R09993, EC 3.5.99.2). Catalysed by thiaminase (transcriptional activator TenA): tenA.
  dTTP <=> dTMP. dTTP + H2O <=> dTMP + Diphosphate (R11323, EC 3.6.1.-). Catalysed by nucleoside triphosphate pyrophosphatase: maf.
  Thymidine <=> dTMP. dTMP + H2O <=> Thymidine + Orthophosphate (R01569, EC 3.1.3.5). Catalysed by 5'/3'-nucleotidase: surE.
  7,8-Diaminononanoate <=> 8-Amino-7-(carboxyamino)nonanoate. 7,8-Diaminononanoate + CO2 <=> 8-Amino-7-(carboxyamino)nonanoate (R12933, EC 6.3.3.3). Catalysed by dethiobiotin synthetase: bioD.
  Biotin <=> Biotinyl-5'-AMP. ATP + Biotin <=> Diphosphate + Biotinyl-5'-AMP (R01074, EC 6.3.4.15). Catalysed by BirA family transcriptional regulator, biotin operon repressor / biotin---[acetyl-CoA-carboxylase] ligase: GN303_04085.
  Biotinyl-5'-AMP <=> Holo-[carboxylase]. Biotinyl-5'-AMP + Apo-[carboxylase] <=> AMP + Holo-[carboxylase] (R05145, EC 6.3.4.15). Catalysed by BirA family transcriptional regulator, biotin operon repressor / biotin---[acetyl-CoA-carboxylase] ligase: GN303_04085.
  HCO3- <=> CO2. HCO3- + H+ <=> CO2 + H2O (R10092, EC 4.2.1.1). Catalysed by carbonic anhydrase: GN303_06295.
  L-2,4-Diaminobutanoate <=> 1,3-Diaminopropane. L-2,4-Diaminobutanoate <=> 1,3-Diaminopropane + CO2 (R07650, EC 4.1.1.86). Catalysed by L-2,4-diaminobutyrate decarboxylase: GN303_03415.
  3-Dehydrosphinganine <=> Oxidized ceramide. 3-Dehydrosphinganine + Acyl-CoA <=> Oxidized ceramide + CoA (R13552, EC 2.3.1.-). Catalysed by bacterial ceramide synthase: GN303_04430.
  Reduced FMN <=> Dimethylbenzimidazole. Reduced FMN + Oxygen <=> Dimethylbenzimidazole + D-Erythrose 4-phosphate + H2O (R09083, EC 1.13.11.79). Catalysed by 5,6-dimethylbenzimidazole synthase: bluB (GN303_02610).
  L-Ribulose 5-phosphate <=> L-Ribulose. ATP + L-Ribulose <=> ADP + L-Ribulose 5-phosphate (R02439, EC 2.7.1.16). Catalysed by L-ribulokinase: GN303_02285.
  S-(Hydroxymethyl)glutathione <=> S-Formylglutathione. S-(Hydroxymethyl)glutathione + NAD+ <=> S-Formylglutathione + NADH + H+ (R06983, EC 1.1.1.284). Catalysed by S-(hydroxymethyl)glutathione dehydrogenase / alcohol dehydrogenase: GN303_00555.
  S-Formylglutathione <=> Formate. S-Formylglutathione + H2O <=> Formate + Glutathione (R00527, EC 3.1.2.12). Catalysed by S-formylglutathione hydrolase: fghA (GN303_00560).
  Molybdoenzyme molybdenum cofactor <=> Guanylyl molybdenum cofactor. Molybdoenzyme molybdenum cofactor + GTP <=> Guanylyl molybdenum cofactor + Diphosphate (R11581, EC 2.7.7.77). Catalysed by molybdenum cofactor guanylyltransferase: mobA (GN303_08425).
  Propanoate <=> Propanoyl phosphate. ATP + Propanoate <=> ADP + Propanoyl phosphate (R01353, EC 2.7.2.1). Catalysed by acetate kinase: GN303_04510.
  myo-Inositol 4-phosphate <=> myo-Inositol. myo-Inositol 4-phosphate + H2O <=> myo-Inositol + Orthophosphate (R01186, EC 3.1.3.25). Catalysed by myo-inositol-1(or 4)-monophosphatase: GN303_03290, GN303_07870.
  Glycerone <=> Glycerone phosphate. Phosphoenolpyruvate + Glycerone <=> Pyruvate + Glycerone phosphate (R01012, EC 2.7.1.121). Catalysed by phosphoenolpyruvate---glycerone phosphotransferase subunit DhaK: GN303_00470; phosphoenolpyruvate---glycerone phosphotransferase subunit DhaL: dhaL (GN303_00475).
  Glycerone <=> Glycerol. Glycerol + NAD+ <=> Glycerone + NADH + H+ (R01034, EC 1.1.1.6). Catalysed by glycerol dehydrogenase: GN303_02780.
  3,4-Dihydroxymandelaldehyde <=> 3,4-Dihydroxyphenylethyleneglycol. 3,4-Dihydroxyphenylethyleneglycol + NAD+ <=> 3,4-Dihydroxymandelaldehyde + NADH + H+ (R04880, EC 1.1.1.1). Catalysed by S-(hydroxymethyl)glutathione dehydrogenase / alcohol dehydrogenase: GN303_00555; alcohol dehydrogenase: yiaY (GN303_07225).
  L-Glutamate 5-semialdehyde <=> L-Glutamate. L-Glutamate 5-semialdehyde + NAD+ + H2O <=> L-Glutamate + NADH + H+ (R00245, EC 1.2.1.88). Catalysed by RHH-type transcriptional regulator, proline utilization regulon repressor / proline dehydrogenase / delta 1-pyrroline-5-carboxylate dehydrogenase: putA.
  3'-Phosphoadenylyl sulfate <=> Adenylyl sulfate. 3'-Phosphoadenylyl sulfate + H2O <=> Adenylyl sulfate + Orthophosphate (R00508, EC 3.1.3.7). Catalysed by 3'(2'), 5'-bisphosphate nucleotidase: cysQ (GN303_06480).
  UDP-L-arabinose <=> UDP-L-arabinofuranose (R09009, EC 5.4.99.9). Catalysed by UDP-galactopyranose mutase: glf.
  Raffinose <=> Melibiose. Raffinose + H2O <=> Melibiose + D-Fructose (R02410, EC 3.2.1.26). Catalysed by beta-fructofuranosidase: GN303_02060.
  Stachyose <=> D-Gal alpha 1->6D-Gal alpha 1->6D-Glucose. Stachyose + H2O <=> D-Gal alpha 1->6D-Gal alpha 1->6D-Glucose + D-Fructose (R03635, EC 3.2.1.26). Catalysed by beta-fructofuranosidase: GN303_02060.
  sn-Glycerol 3-phosphate <=> Glycerone phosphate. sn-Glycerol 3-phosphate + NAD+ <=> Glycerone phosphate + NADH + H+ (R00842, EC 1.1.1.94). Catalysed by glycerol-3-phosphate dehydrogenase (NAD(P)+): GN303_05685.
  sn-Glycerol 3-phosphate <=> Glycerone phosphate. sn-Glycerol 3-phosphate + NADP+ <=> Glycerone phosphate + NADPH + H+ (R00844, EC 1.1.1.94). Catalysed by glycerol-3-phosphate dehydrogenase (NAD(P)+): GN303_05685.
  sn-Glycerol 3-phosphate <=> Glycerol. ATP + Glycerol <=> ADP + sn-Glycerol 3-phosphate (R00847, EC 2.7.1.30). Catalysed by glycerol kinase: glpK (GN303_08580).
  sn-Glycerol 3-phosphate <=> Glycerone phosphate. sn-Glycerol 3-phosphate + FAD <=> Glycerone phosphate + FADH2 (R00848, EC 1.1.5.3). Catalysed by glycerol-3-phosphate dehydrogenase: GN303_08570.
  sn-Glycerol 3-phosphate <=> 1-Acyl-sn-glycerol 3-phosphate. Acyl phosphate + sn-Glycerol 3-phosphate <=> 1-Acyl-sn-glycerol 3-phosphate + Orthophosphate (R12241, EC 2.3.1.275). Catalysed by acyl phosphate:glycerol-3-phosphate acyltransferase: plsY (GN303_05995).
  N-Acetyl-D-glucosamine 6-phosphate <=> D-Glucosamine 6-phosphate. N-Acetyl-D-glucosamine 6-phosphate + H2O <=> D-Glucosamine 6-phosphate + Acetate (R02059, EC 3.5.1.25). Catalysed by N-acetylglucosamine-6-phosphate deacetylase: nagA (GN303_00055).
  CDP-diacylglycerol <=> Phosphatidylglycerophosphate. CDP-diacylglycerol + sn-Glycerol 3-phosphate <=> CMP + Phosphatidylglycerophosphate (R01801, EC 2.7.8.5). Catalysed by CDP-diacylglycerol---glycerol-3-phosphate 3-phosphatidyltransferase: pgsA (GN303_04740).
  Cardiolipin <=> Phosphatidylglycerol. 2 Phosphatidylglycerol <=> Cardiolipin + Glycerol (R07390, EC 2.7.8.-). Catalysed by cardiolipin synthase A/B: cls (GN303_04565).
  D-Glucose 6-phosphate <=> D-Glucose. ATP + D-Glucose <=> ADP + D-Glucose 6-phosphate (R00299, EC 2.7.1.2). Catalysed by glucokinase: glk.
  D-Glucose 6-phosphate <=> D-Fructose 6-phosphate (R00771, EC 5.3.1.9). Catalysed by transaldolase / glucose-6-phosphate isomerase: GN303_00500.
  Glutathione <=> Cys-Gly. Glutathione + H2O <=> Cys-Gly + L-Glutamate (R00494, EC 3.4.19.13). Catalysed by gamma-glutamyltranspeptidase / glutathione hydrolase: ggt (GN303_02880), GN303_07310.
  Cys-Gly <=> Glycine + L-Cysteine. Cys-Gly + H2O <=> L-Cysteine + Glycine (R00899, EC 3.4.11.1). Catalysed by leucyl aminopeptidase: GN303_06475.
  Glutathione <=> (5-L-Glutamyl)-L-amino acid. Glutathione + L-Amino acid <=> Cys-Gly + (5-L-Glutamyl)-L-amino acid (R01262, EC 2.3.2.2). Catalysed by gamma-glutamyltranspeptidase / glutathione hydrolase: ggt, GN303_07310.
  Glutathione <=> R-S-Glutathione. RX + Glutathione <=> Halide + R-S-Glutathione (R03522, EC 2.5.1.18). Catalysed by glutathione S-transferase: GN303_00385, GN303_06345.
  R-S-Glutathione <=> R-S-Cysteinylglycine. R-S-Glutathione + H2O <=> R-S-Cysteinylglycine + L-Glutamate (R03916, EC 2.3.2.2). Catalysed by gamma-glutamyltranspeptidase / glutathione hydrolase: ggt, GN303_07310.
  R-S-Cysteinylglycine <=> S-Substituted L-cysteine. R-S-Cysteinylglycine + H2O <=> S-Substituted L-cysteine + Glycine (R04951, EC 3.4.11.1). Catalysed by leucyl aminopeptidase: GN303_06475.
  Glutathione disulfide <=> Glutathione. 2 Glutathione + NADP+ <=> Glutathione disulfide + NADPH + H+ (R00115, EC 1.8.1.7). Catalysed by glutathione reductase (NADPH): gorA (GN303_05905).
  Glutathione disulfide <=> Glutathione. Hydrogen peroxide + 2 Glutathione <=> Glutathione disulfide + 2 H2O (R00274, EC 1.11.1.9). Catalysed by glutathione peroxidase: GN303_05690.
  Nitroalkane <=> Nitrite. Ethylnitronate + Oxygen + Reduced FMN <=> Acetaldehyde + Nitrite + FMN + H2O (R00025, EC 1.13.12.16). Catalysed by nitronate monooxygenase: GN303_08205.
  L-Asparagine <=> L-Aspartate. L-Asparagine + H2O <=> L-Aspartate + Ammonia (R00485, EC 3.5.1.1). Catalysed by L-asparaginase: GN303_02795.
  L-Asparagine <=> L-Aspartate. ATP + L-Aspartate + L-Glutamine + H2O <=> AMP + Diphosphate + L-Asparagine + L-Glutamate (R00578, EC 6.3.5.4). Catalysed by asparagine synthase (glutamine-hydrolysing): asnB (GN303_03750).
  ITP <=> IMP. ITP + H2O <=> IMP + Diphosphate (R00720, EC 3.6.1.66). Catalysed by XTP/dITP diphosphohydrolase: rdgB.
  ITP <=> IDP. ATP + IDP <=> ADP + ITP (R00722, EC 2.7.4.6). Catalysed by nucleoside-diphosphate kinase: GN303_05480.
  Ethanol <=> Acetaldehyde. Ethanol + NAD+ <=> Acetaldehyde + NADH + H+ (R00754, EC 1.1.1.1). Catalysed by S-(hydroxymethyl)glutathione dehydrogenase / alcohol dehydrogenase: GN303_00555; alcohol dehydrogenase: yiaY.
  2-(alpha-Hydroxyethyl)thiamine diphosphate <=> Acetaldehyde. Acetaldehyde + Thiamin diphosphate <=> 2-(alpha-Hydroxyethyl)thiamine diphosphate (R00755, EC 4.1.1.1). Catalysed by pyruvate decarboxylase: GN303_03465.
  Mannitol <=> D-Fructose. Mannitol + NAD+ <=> D-Fructose + NADH + H+ (R00868, EC 1.1.1.11). Catalysed by D-arabinitol 4-dehydrogenase: GN303_00080.
  Dolichyl phosphate D-mannose <=> GDP-mannose + Dolichyl phosphate. GDP-mannose + Dolichyl phosphate <=> GDP + Dolichyl phosphate D-mannose (R01009, EC 2.4.1.83). Catalysed by dolichol-phosphate mannosyltransferase: GN303_07025.
  D-Ribose <=> D-Ribose 5-phosphate. ATP + D-Ribose <=> ADP + D-Ribose 5-phosphate (R01051, EC 2.7.1.15). Catalysed by ribokinase: GN303_00705.
  O-Acetyl-L-homoserine <=> L-Homocysteine. O-Acetyl-L-homoserine + Hydrogen sulfide <=> L-Homocysteine + Acetate (R01287, EC 2.5.1.49). Catalysed by O-acetylhomoserine (thiol)-lyase: GN303_02070.
  Acyl-[acyl-carrier protein] <=> trans-2,3-Dehydroacyl-[acyl-carrier protein]. Acyl-[acyl-carrier protein] + NADP+ <=> trans-2,3-Dehydroacyl-[acyl-carrier protein] + NADPH + H+ (R01404, EC 1.3.1.10). Catalysed by enoyl-[acyl-carrier protein] reductase I: fabI.
  Cob(I)alamin <=> Cobamide coenzyme. ATP + Cob(I)alamin <=> Triphosphate + Cobamide coenzyme (R01492, EC 2.5.1.17). Catalysed by cob(I)alamin adenosyltransferase: cobO.
  Deoxycytidine <=> dCMP. dCMP + H2O <=> Deoxycytidine + Orthophosphate (R01664, EC 3.1.3.5). Catalysed by 5'/3'-nucleotidase: surE.
  Pyridoxal <=> Pyridoxine. Pyridoxine + NADP+ <=> Pyridoxal + NADPH + H+ (R01708, EC 1.1.1.65). Catalysed by pyridoxine 4-dehydrogenase: GN303_02320.
  (R)-S-Lactoylglutathione <=> (R)-Lactate. (R)-S-Lactoylglutathione + H2O <=> Glutathione + (R)-Lactate (R01736, EC 3.1.2.6). Catalysed by hydroxyacylglutathione hydrolase: GN303_01290, gloB (GN303_06420).
  O-Acetyl-L-homoserine <=> L-Homoserine. Acetyl-CoA + L-Homoserine <=> CoA + O-Acetyl-L-homoserine (R01776, EC 2.3.1.31). Catalysed by homoserine O-acetyltransferase/O-succinyltransferase: GN303_00300.
  D-Glucosamine <=> D-Glucosamine 6-phosphate. ATP + D-Glucosamine <=> ADP + D-Glucosamine 6-phosphate (R01961, EC 2.7.1.8). Catalysed by glucosamine kinase: GN303_00070.
  O-Acetyl-L-homoserine <=> L-Homocysteine. O-Acetyl-L-homoserine + Thiosulfate + Thioredoxin + H+ <=> L-Homocysteine + Sulfite + Thioredoxin disulfide + Acetate (R02026). Catalysed by O-acetylhomoserine (thiol)-lyase: GN303_02070.
  (S)-Lactaldehyde <=> Methylglyoxal. (S)-Lactaldehyde + NAD+ <=> Methylglyoxal + NADH + H+ (R10715, EC 1.1.1.6). Catalysed by glycerol dehydrogenase: GN303_02780.
  Nicotinamide-beta-riboside <=> Nicotinamide D-ribonucleotide. Nicotinamide D-ribonucleotide + H2O <=> Nicotinamide-beta-riboside + Orthophosphate (R02323, EC 3.1.3.5). Catalysed by 5'/3'-nucleotidase: surE.
  Nicotinamide D-ribonucleotide <=> NAD+. ATP + Nicotinamide D-ribonucleotide <=> Diphosphate + NAD+ (R00137, EC 2.7.7.18). Catalysed by nicotinate-nucleotide adenylyltransferase: GN303_01270.
  Nicotinamide D-ribonucleotide <=> Nicotinate D-ribonucleotide. Nicotinamide D-ribonucleotide + H2O <=> Nicotinate D-ribonucleotide + Ammonia (R02322, EC 3.5.1.42). Catalysed by nicotinamide-nucleotide amidase: GN303_04630.
  Deoxyuridine <=> dUMP. dUMP + H2O <=> Deoxyuridine + Orthophosphate (R02102, EC 3.1.3.5). Catalysed by 5'/3'-nucleotidase: surE.
  (R)-S-Lactoylglutathione <=> Methylglyoxal. (R)-S-Lactoylglutathione <=> Glutathione + Methylglyoxal (R02530, EC 4.4.1.5). Catalysed by lactoylglutathione lyase: gloA (GN303_05335).
  beta-D-Fructose 6-phosphate <=> alpha-D-Glucose 6-phosphate. alpha-D-Glucose 6-phosphate <=> beta-D-Fructose 6-phosphate (R02740, EC 5.3.1.9). Catalysed by transaldolase / glucose-6-phosphate isomerase: GN303_00500.
  2-Deoxy-D-ribose 5-phosphate <=> Deoxyribose. 2-Deoxy-D-ribose 5-phosphate + ADP <=> Deoxyribose + ATP (R02750, EC 2.7.1.15). Catalysed by ribokinase: GN303_00705.
  3-Oxoacyl-[acyl-carrier protein] <=> (3R)-3-Hydroxyacyl-[acyl-carrier protein]. (3R)-3-Hydroxyacyl-[acyl-carrier protein] + NADP+ <=> 3-Oxoacyl-[acyl-carrier protein] + NADPH + H+ (R02767, EC 1.1.1.100). Catalysed by 3-oxoacyl-[acyl-carrier protein] reductase: GN303_07895.
  (3R)-3-Hydroxyacyl-[acyl-carrier protein] <=> trans-2,3-Dehydroacyl-[acyl-carrier protein]. (3R)-3-Hydroxyacyl-[acyl-carrier protein] <=> trans-2,3-Dehydroacyl-[acyl-carrier protein] + H2O (R10208, EC 4.2.1.59). Catalysed by 3-hydroxyacyl-[acyl-carrier-protein] dehydratase: fabZ.
  UDP-N-acetylmuramoyl-L-alanine <=> UDP-N-acetylmuramoyl-L-alanyl-D-glutamate. ATP + UDP-N-acetylmuramoyl-L-alanine + D-Glutamate <=> ADP + Orthophosphate + UDP-N-acetylmuramoyl-L-alanyl-D-glutamate (R02783, EC 6.3.2.9). Catalysed by UDP-N-acetylmuramoylalanine--D-glutamate ligase: GN303_07150.
  UDP-N-acetylmuramoyl-L-alanyl-gamma-D-glutamyl-L-lysine <=> UDPMurNAc(oyl-L-Ala-D-gamma-Glu-L-Lys-D-Ala-D-Ala). ATP + UDP-N-acetylmuramoyl-L-alanyl-gamma-D-glutamyl-L-lysine + D-Alanyl-D-alanine <=> ADP + Orthophosphate + UDPMurNAc(oyl-L-Ala-D-gamma-Glu-L-Lys-D-Ala-D-Ala) (R04573, EC 6.3.2.10). Catalysed by UDP-N-acetylmuramoyl-tripeptide--D-alanyl-D-alanine ligase: murF.
  UDPMurNAc(oyl-L-Ala-D-gamma-Glu-L-Lys-D-Ala-D-Ala) <=> MurAc(oyl-L-Ala-D-gamma-Glu-L-Lys-D-Ala-D-Ala)-diphospho-undecaprenol. UDPMurNAc(oyl-L-Ala-D-gamma-Glu-L-Lys-D-Ala-D-Ala) + di-trans,poly-cis-Undecaprenyl phosphate <=> UMP + MurAc(oyl-L-Ala-D-gamma-Glu-L-Lys-D-Ala-D-Ala)-diphospho-undecaprenol (R05629, EC 2.7.8.13). Catalysed by phospho-N-acetylmuramoyl-pentapeptide-transferase: GN303_07145.
  MurAc(oyl-L-Ala-D-gamma-Glu-L-Lys-D-Ala-D-Ala)-diphospho-undecaprenol <=> Undecaprenyl-diphospho-N-acetylmuramoyl-(N-acetylglucosamine)-L-alanyl-gamma-D-glutamyl-L-lysyl-D-alanyl-D-alanine. MurAc(oyl-L-Ala-D-gamma-Glu-L-Lys-D-Ala-D-Ala)-diphospho-undecaprenol + UDP-N-acetyl-alpha-D-glucosamine <=> Undecaprenyl-diphospho-N-acetylmuramoyl-(N-acetylglucosamine)-L-alanyl-gamma-D-glutamyl-L-lysyl-D-alanyl-D-alanine + UDP (R05662, EC 2.4.1.227). Catalysed by UDP-N-acetylglucosamine--N-acetylmuramyl-(pentapeptide) pyrophosphoryl-undecaprenol N-acetylglucosamine transferase: murG.
  XTP <=> Xanthosine 5'-phosphate. XTP + H2O <=> Xanthosine 5'-phosphate + Diphosphate (R02720, EC 3.6.1.66). Catalysed by XTP/dITP diphosphohydrolase: rdgB.
  Pantetheine <=> Pantetheine 4'-phosphate. ATP + Pantetheine <=> ADP + Pantetheine 4'-phosphate (R02971, EC 2.7.1.33). Catalysed by type III pantothenate kinase: GN303_04090.
  UDP-N-acetylmuramoyl-L-alanine <=> UDP-N-acetylmuramate. ATP + UDP-N-acetylmuramate + L-Alanine <=> ADP + Orthophosphate + UDP-N-acetylmuramoyl-L-alanine (R03193, EC 6.3.2.8). Catalysed by UDP-N-acetylmuramate--alanine ligase: GN303_07165.
  3-Hydroxyphenylacetate <=> 3,4-Dihydroxyphenylacetate. 3-Hydroxyphenylacetate + Oxygen + NADH + H+ <=> 3,4-Dihydroxyphenylacetate + NAD+ + H2O (R03299, EC 1.14.14.9). Catalysed by flavin reductase (NADH): GN303_02040.
  2',3'-Cyclic AMP <=> 3'-AMP. 2',3'-Cyclic AMP + H2O <=> 3'-AMP (R03537, EC 3.1.4.16). Catalysed by 2',3'-cyclic-nucleotide 2'-phosphodiesterase: GN303_03360.
  3'-AMP <=> Adenosine. 3'-AMP + H2O <=> Adenosine + Orthophosphate (R01562, EC 3.1.3.6). Catalysed by 5'/3'-nucleotidase: surE.
  2',3'-Cyclic UMP <=> 3'-UMP. 2',3'-Cyclic UMP + H2O <=> 3'-UMP (R03538, EC 3.1.4.16). Catalysed by 2',3'-cyclic-nucleotide 2'-phosphodiesterase: GN303_03360.
  3'-UMP <=> Uridine. 3'-UMP + H2O <=> Uridine + Orthophosphate (R01877, EC 3.1.3.6). Catalysed by 5'/3'-nucleotidase: surE.
  Cyanate <=> Carbamate. Cyanate + H+ + HCO3- <=> CO2 + Carbamate (R03546, EC 4.2.1.104). Catalysed by cyanate lyase: cynS (GN303_02000).
  Carbamate <=> Carbamoyl phosphate. ATP + Carbamate <=> ADP + Carbamoyl phosphate (R01395, EC 6.3.5.5). Catalysed by carbamoyl-phosphate synthase large subunit: carB; carbamoyl-phosphate synthase small subunit: carA.
  D-Allose 6-phosphate <=> D-Allulose 6-phosphate (R09030, EC 5.3.1.6). Catalysed by ribose 5-phosphate isomerase B: rpiB.
  L-Selenocysteine <=> L-Alanine + Hydrogen selenide. L-Selenocysteine + Reduced acceptor <=> Hydrogen selenide + L-Alanine + Acceptor (R03599, EC 4.4.1.16). Catalysed by cysteine desulfurase / selenocysteine lyase: sufS (GN303_03960).
  Glutaminyl-tRNA <=> L-Glutamyl-tRNA(Gln). Glutaminyl-tRNA + L-Glutamate + Orthophosphate + ADP <=> L-Glutamyl-tRNA(Gln) + L-Glutamine + ATP + H2O (R03905, EC 6.3.5.7). Catalysed by aspartyl-tRNA(Asn)/glutamyl-tRNA(Gln) amidotransferase subunit A: gatA (GN303_01905); aspartyl-tRNA(Asn)/glutamyl-tRNA(Gln) amidotransferase subunit B: gatB (GN303_01910); aspartyl-tRNA(Asn)/glutamyl-tRNA(Gln) amidotransferase subunit C: gatC (GN303_01900).
  2',3'-Cyclic CMP <=> 3'-CMP. 2',3'-Cyclic CMP + H2O <=> 3'-CMP (R03929, EC 3.1.4.16). Catalysed by 2',3'-cyclic-nucleotide 2'-phosphodiesterase: GN303_03360.
  3'-CMP <=> Cytidine. 3'-CMP + H2O <=> Cytidine + Orthophosphate (R02370, EC 3.1.3.6). Catalysed by 5'/3'-nucleotidase: surE.
  L-Selenocystathionine <=> Selenohomocysteine. L-Selenocystathionine + H2O <=> Selenohomocysteine + Ammonia + Pyruvate (R04941, EC 4.4.1.13). Catalysed by cysteine-S-conjugate beta-lyase: metC.
  Selenohomocysteine <=> L-Selenomethionine. Selenohomocysteine + 5-Methyltetrahydropteroyltri-L-glutamate <=> L-Selenomethionine + Tetrahydropteroyltri-L-glutamate (R09365, EC 2.1.1.13, 2.1.1.14). Catalysed by 5-methyltetrahydrofolate--homocysteine methyltransferase: metH; 5-methyltetrahydropteroyltriglutamate--homocysteine methyltransferase: metE.
  L-Selenomethionine <=> Selenomethionyl-tRNA(Met). ATP + L-Selenomethionine + tRNA(Met) <=> AMP + Diphosphate + Selenomethionyl-tRNA(Met) (R04773, EC 6.1.1.10). Catalysed by methionyl-tRNA synthetase: GN303_04170.
  2',3'-Cyclic GMP <=> Guanosine 3'-phosphate. 2',3'-Cyclic GMP + H2O <=> Guanosine 3'-phosphate (R05135, EC 3.1.4.16). Catalysed by 2',3'-cyclic-nucleotide 2'-phosphodiesterase: GN303_03360.
  Guanosine 3'-phosphate <=> Guanosine. Guanosine 3'-phosphate + H2O <=> Guanosine + Orthophosphate (R02148, EC 3.1.3.6). Catalysed by 5'/3'-nucleotidase: surE.
  trans-3-Chloroallyl aldehyde <=> trans-3-Chloro-2-propene-1-ol. trans-3-Chloro-2-propene-1-ol + NAD+ <=> trans-3-Chloroallyl aldehyde + NADH + H+ (R05233, EC 1.1.1.1). Catalysed by S-(hydroxymethyl)glutathione dehydrogenase / alcohol dehydrogenase: GN303_00555; alcohol dehydrogenase: yiaY.
  cis-3-Chloroallyl aldehyde <=> cis-3-Chloro-2-propene-1-ol. cis-3-Chloro-2-propene-1-ol + NAD+ <=> cis-3-Chloroallyl aldehyde + NADH + H+ (R05234, EC 1.1.1.1). Catalysed by S-(hydroxymethyl)glutathione dehydrogenase / alcohol dehydrogenase: GN303_00555; alcohol dehydrogenase: yiaY.
  cis-2-Chloro-4-carboxymethylenebut-2-en-1,4-olide <=> 2-Chloromaleylacetate. cis-2-Chloro-4-carboxymethylenebut-2-en-1,4-olide + H2O <=> 2-Chloromaleylacetate (R05511, EC 3.1.1.45). Catalysed by carboxymethylenebutenolidase: GN303_08315.
  D-Arabitol <=> D-Xylulose. D-Arabitol + NAD+ <=> D-Xylulose + NADH + H+ (R05604, EC 1.1.1.11). Catalysed by D-arabinitol 4-dehydrogenase: GN303_00080.
  Cobalt-precorrin 3 <=> Cobalt-precorrin 4. Cobalt-precorrin 3 + S-Adenosyl-L-methionine <=> Cobalt-precorrin 4 + S-Adenosyl-L-homocysteine (R05809, EC 2.1.1.131). Catalysed by precorrin-3B C17-methyltransferase / cobalt-factor III methyltransferase: cobJ.
  4-Fluoromuconolactone <=> 2-Maleylacetate. 4-Fluoromuconolactone + H2O <=> 2-Maleylacetate + Hydrofluoric acid (R08121, EC 3.1.1.45). Catalysed by carboxymethylenebutenolidase: GN303_08315.
  FADH2 <=> FAD. FADH2 + NAD+ <=> FAD + NADH + H+ (R09748, EC 1.5.1.36). Catalysed by flavin reductase (NADH): GN303_02040.
  Reduced riboflavin <=> Riboflavin. Reduced riboflavin + NAD+ <=> Riboflavin + NADH + H+ (R09750, EC 1.5.1.36). Catalysed by flavin reductase (NADH): GN303_02040.
  1D-chiro-Inositol <=> 1-Keto-D-chiro-inositol. 1D-chiro-Inositol + NAD+ <=> 1-Keto-D-chiro-inositol + NADH + H+ (R09951, EC 1.1.1.369). Catalysed by myo-inositol 2-dehydrogenase / D-chiro-inositol 1-dehydrogenase: GN303_00440.
  Propane-1,2-diol <=> Hydroxyacetone. Propane-1,2-diol + NAD+ <=> Hydroxyacetone + NADH + H+ (R10717, EC 1.1.1.6). Catalysed by glycerol dehydrogenase: GN303_02780.
  L-Allothreonine <=> L-2-Amino-3-oxobutanoic acid. L-Allothreonine + NADP+ <=> L-2-Amino-3-oxobutanoic acid + NADPH + H+ (R10851, EC 1.1.1.381). Catalysed by 3-hydroxy acid dehydrogenase / malonic semialdehyde reductase: GN303_02830.
  (S)-2-Aminobutanoate <=> 2-Oxobutanoate. (S)-2-Aminobutanoate + 2-Oxoglutarate <=> 2-Oxobutanoate + L-Glutamate (R10991, EC 2.6.1.42). Catalysed by branched-chain amino acid aminotransferase: GN303_04980.
  (S)-2-Aminobutanoate <=> gamma-L-Glutamyl-L-2-aminobutyrate. ATP + L-Glutamate + (S)-2-Aminobutanoate <=> ADP + Orthophosphate + gamma-L-Glutamyl-L-2-aminobutyrate (R10993, EC 6.3.2.2). Catalysed by glutamate---cysteine ligase: GN303_00180.
  gamma-L-Glutamyl-L-2-aminobutyrate <=> Ophthalmate. ATP + gamma-L-Glutamyl-L-2-aminobutyrate + Glycine <=> ADP + Orthophosphate + Ophthalmate (R10994, EC 6.3.2.3). Catalysed by glutathione synthase: gshB.
  H. pylori KDO2-lipid IVA <=> Stearoyl-KDO2-lipid IVA. Octadecanoyl-[acyl-carrier protein] + H. pylori KDO2-lipid IVA <=> Stearoyl-KDO2-lipid IVA + Acyl-carrier protein (R12193, EC 2.3.1.-). Catalysed by Kdo2-lipid IVA lauroyltransferase/acyltransferase: GN303_00205.
  Acyl-[acyl-carrier protein] <=> Acyl phosphate. Acyl-[acyl-carrier protein] + Orthophosphate <=> Acyl phosphate + Acyl-carrier protein (R12240, EC 2.3.1.274). Catalysed by phosphate acyltransferase: plsX (GN303_03860).
  Acyl-[acyl-carrier protein] + Malonyl-[acyl-carrier protein] <=> 3-Oxoacyl-[acyl-carrier protein] + CO2 + Acyl-carrier protein (R02768, EC 2.3.1.179). Catalysed by 3-oxoacyl-[acyl-carrier-protein] synthase II: fabF.

Other genes on the map
  petA (GN303_07105): ubiquinol-cytochrome c reductase iron-sulfur subunit [K00411; EC 7.1.1.8]
  GN303_05630: cytochrome b [K00412]
  GN303_05625: cytochrome c1 [K00413]
  GN303_08645: F0F1 ATP synthase subunit A [K02108]
  atpF (GN303_08630): F0F1 ATP synthase subunit B [K02109]
  GN303_08635: hypothetical protein [K02109]
  GN303_07725: F0F1 ATP synthase subunit alpha [K02111; EC 7.1.2.2, 7.2.2.1]
  atpD (GN303_07715): F0F1 ATP synthase subunit beta [K02112; EC 7.1.2.2, 7.2.2.1]
  atpH (GN303_07730): ATP synthase F1 subunit delta [K02113]
  atpC (GN303_07710): ATP synthase F1 subunit epsilon [K02114]
  GN303_07720: F0F1 ATP synthase subunit gamma [K02115]
  GN303_08640: F0F1 ATP synthase subunit C [K02128]
  GN303_05745: hypothetical protein [K02274; EC 7.1.1.9]
  cyoC (GN303_05550): cytochrome o ubiquinol oxidase subunit III [K02299]
  cyoD (GN303_05545): cytochrome o ubiquinol oxidase subunit IV [K02300]
  nagB (GN303_00065): glucosamine-6-phosphate deaminase [K02564; EC 3.5.99.6]
  GN303_07130: penicillin-binding protein 2 [K03587; EC 3.4.16.4]
  GN303_02640: hypothetical protein [K03885; EC 1.6.5.9]
  GN303_02325: PBP1A family penicillin-binding protein [K05366; EC 2.4.99.28, 3.4.16.4]
  pbpC (GN303_00415): peptidoglycan glycosyltransferase PbpC [K05367; EC 2.4.99.28]
  mrdA (GN303_06165): penicillin-binding protein 2 [K05515; EC 3.4.16.4]
  GN303_02855: D-alanyl-D-alanine carboxypeptidase [K07258; EC 3.4.16.4]
  GN303_04155: D-alanyl-D-alanine carboxypeptidase [K07258; EC 3.4.16.4]
  GN303_04535: c-type cytochrome [K08738]

Modules complete in this genome
  Valine/isoleucine biosynthesis, pyruvate => valine / 2-oxobutanoate => isoleucine (M00019)
  Serine biosynthesis, glycerate-3P => serine (M00020)
  Cysteine biosynthesis, serine => cysteine (M00021)
  Shikimate pathway, phosphoenolpyruvate + erythrose-4P => chorismate (M00022)
  Tryptophan biosynthesis, chorismate => tryptophan (M00023)
  Ornithine biosynthesis, glutamate => ornithine (M00028)
  De novo purine biosynthesis, PRPP + glutamine => IMP (M00048)
  Adenine ribonucleotide biosynthesis, IMP => ADP,ATP (M00049)
  Guanine ribonucleotide biosynthesis, IMP => GDP,GTP (M00050)
  Pyrimidine ribonucleotide biosynthesis, UMP => UDP/UTP,CDP/CTP (M00052)
  Deoxyribonucleotide biosynthesis, ADP/GDP/CDP/UDP => dATP/dGTP/dCTP/dUTP (M00053)
  NADH:quinone oxidoreductase, prokaryotes (M00144)
  Citrate cycle, first carbon oxidation, oxaloacetate => 2-oxoglutarate (M00010)
  Glycolysis, core module involving three-carbon compounds (M00002)
  Gluconeogenesis, oxaloacetate => fructose-6P (M00003)
  Pentose phosphate pathway (Pentose phosphate cycle) (M00004)
  PRPP biosynthesis, ribose-5P => PRPP (M00005)
  Pentose phosphate pathway, oxidative phase, glucose-6P => ribulose-5P (M00006)
  NAD biosynthesis, aspartate => quinolinate => NAD (M00115)
  Glutathione biosynthesis, glutamate => glutathione (M00118)
  Pentose phosphate pathway, non-oxidative phase, fructose-6P => ribose-5P (M00007)
  Proline biosynthesis, glutamate => proline (M00015)
  Lysine biosynthesis, succinyl-DAP pathway, aspartate => lysine (M00016)
  Threonine biosynthesis, aspartate => homoserine => threonine (M00018)
  Coenzyme A biosynthesis, pantothenate => CoA (M00120)
  Cobalamin biosynthesis, cobyrinate a,c-diamide => cobalamin (M00122)
  Biotin biosynthesis, pimeloyl-ACP/CoA => biotin (M00123)
  Cytochrome bc1 complex respiratory unit (M00151)
  Cytochrome o ubiquinol oxidase (M00417)
  Isoleucine biosynthesis, threonine => 2-oxobutanoate => isoleucine (M00570)
  Pimeloyl-ACP biosynthesis, BioC-BioH pathway, malonyl-ACP => pimeloyl-ACP (M00572)
  Phosphate acetyltransferase-acetate kinase pathway, acetyl-CoA => acetate (M00579)
  Leucine biosynthesis, 2-oxoisovalerate => 2-oxoisocaproate (M00432)
  Fatty acid biosynthesis, initiation (M00082)
  Fatty acid biosynthesis, elongation (M00083)
  Pyruvate oxidation, pyruvate => acetyl-CoA (M00307)
  Phosphatidylcholine (PC) biosynthesis, PE => PC (M00091)
  Phosphatidylethanolamine (PE) biosynthesis, PA => PS => PE (M00093)
  Arginine biosynthesis, ornithine => arginine (M00844)
  dTDP-L-Rha biosynthesis, Glc-1P => dTDP-L-Rha (M00793)
  Lipoic acid biosynthesis, plants and bacteria, octanoyl-ACP => dihydrolipoyl-E2/H (M00881)
  Molybdenum cofactor biosynthesis, GTP => molybdenum cofactor (M00880)
  Pyrimidine deoxyribonucleotide biosynthesis, UDP => dTTP (M00938)
  Proline degradation, proline => glutamate (M00970)
  UDP-GlcNAc biosynthesis, prokaryotes, Fru-6P => UDP-GlcNAc (M00909)
  Pyridoxal phosphate biosynthesis, R5P + glyceraldehyde-3P + glutamine => pyridoxal-P (M00916)
  Thiamine salvage pathway, HMP/HET => TMP (M00899)
  UDP-MurNAc biosynthesis, Fru-6P => UDP-MurNAc (M00995)
  PreQ1 biosynthesis, GTP => 7-Aminomethyl-7-deazaguanine (M00988)
  UDP-GlcA/GalA biosynthesis, UDP-Glc => UDP-GlcA => UDP-GalA (M00999)
  UDP-Galf biosynthesis, UDP-Glc => UDP-Galf (M01004)
  GDP-Man biosynthesis, Fru-6P => GDP-Man (M01000)

Related pathways
  Glycolysis / Gluconeogenesis; Citrate cycle (TCA cycle); Pentose phosphate pathway; Pentose and glucuronate interconversions; Fructose and mannose metabolism; Galactose metabolism; Ascorbate and aldarate metabolism; Fatty acid biosynthesis; Ubiquinone and other terpenoid-quinone biosynthesis; Oxidative phosphorylation; Arginine biosynthesis; Purine metabolism; Pyrimidine metabolism; Alanine, aspartate and glutamate metabolism; Glycine, serine and threonine metabolism; Monobactam biosynthesis; Cysteine and methionine metabolism; Valine, leucine and isoleucine degradation; Valine, leucine and isoleucine biosynthesis; Lysine biosynthesis; Lysine degradation; Arginine and proline metabolism; Carbapenem biosynthesis; Histidine metabolism; Tyrosine metabolism; Phenylalanine metabolism; Chlorocyclohexane and chlorobenzene degradation; Fluorobenzoate degradation; Tryptophan metabolism; Phenylalanine, tyrosine and tryptophan biosynthesis; Novobiocin biosynthesis; Taurine and hypotaurine metabolism; Selenocompound metabolism; Cyanoamino acid metabolism; D-Amino acid metabolism; Glutathione metabolism; Starch and sucrose metabolism; Amino sugar and nucleotide sugar metabolism; Streptomycin biosynthesis; Polyketide sugar unit biosynthesis; Acarbose and validamycin biosynthesis; Lipopolysaccharide biosynthesis; O-Antigen nucleotide sugar biosynthesis; Exopolysaccharide biosynthesis; Peptidoglycan biosynthesis; Teichoic acid biosynthesis; Glycerolipid metabolism; Inositol phosphate metabolism; Glycerophospholipid metabolism; Pyruvate metabolism; Toluene degradation; Chloroalkane and chloroalkene degradation; Naphthalene degradation; Glyoxylate and dicarboxylate metabolism; Nitrotoluene degradation; Propanoate metabolism; Butanoate metabolism; C5-Branched dibasic acid metabolism; One carbon pool by folate; Methane metabolism; Carbon fixation by Calvin cycle; Other carbon fixation pathways; Thiamine metabolism; Riboflavin metabolism; Vitamin B6 metabolism; Nicotinate and nicotinamide metabolism; Pantothenate and CoA biosynthesis; Biotin metabolism; Lipoic acid metabolism; Folate biosynthesis; Porphyrin metabolism; Terpenoid backbone biosynthesis; Carotenoid biosynthesis; Sesquiterpenoid and triterpenoid biosynthesis; Nitrogen metabolism; Sulfur metabolism; Biosynthesis of various plant secondary metabolites
